Pathway: One carbon pool by folate - Proteus sp. NMG38-2
KEGG pathway pron00670
Organism: Proteus sp. NMG38-2 (Prokaryotes > Bacteria > Enterobacteria > Proteus)
Genes are placed on KEGG's reference pathway by orthology. The organism may not use every step.
Only part of this genome's gene assignments is listed here.
Class: Metabolism > Metabolism of cofactors and vitamins

## Betaine biosynthesis, choline => betaine (module M00555, complete in this genome)
Step 1: Choline => Betaine aldehyde. Choline + Acceptor <=> Betaine aldehyde + Reduced acceptor (R01025, EC 1.1.99.1). Catalysed by choline dehydrogenase: betA (LG402_11130).
Step 2: Betaine aldehyde => Betaine. Betaine aldehyde + NAD+ + H2O <=> Betaine + NADH + 2 H+ (R02565, EC 1.2.1.8). Catalysed by betaine-aldehyde dehydrogenase: betB (LG402_11135). Alternatively: Betaine aldehyde + NADP+ + H2O <=> Betaine + NADPH + 2 H+ (R02566, EC 1.2.1.8). Catalysed by betaine-aldehyde dehydrogenase: betB.

## Further reactions
5,10-Methylenetetrahydrofolate <=> 5,10-Methenyltetrahydrofolate. 5,10-Methylenetetrahydrofolate + NADP+ <=> 5,10-Methenyltetrahydrofolate + NADPH (R01220, EC 1.5.1.5). Catalysed by methylenetetrahydrofolate dehydrogenase (NADP+) / methenyltetrahydrofolate cyclohydrolase: folD (LG402_16355).
5,10-Methenyltetrahydrofolate <=> 10-Formyltetrahydrofolate. 5,10-Methenyltetrahydrofolate + H2O <=> 10-Formyltetrahydrofolate + H+ (R01655, EC 3.5.4.9). Catalysed by methylenetetrahydrofolate dehydrogenase (NADP+) / methenyltetrahydrofolate cyclohydrolase: folD.
L-Methionine => S-Adenosyl-L-methionine. Orthophosphate + Diphosphate + S-Adenosyl-L-methionine <=> ATP + L-Methionine + H2O (R00177, EC 2.5.1.6). Catalysed by S-adenosylmethionine synthetase: metK (LG402_15030).
5-Methyltetrahydrofolate <=> Tetrahydrofolate. 5-Methyltetrahydrofolate + L-Homocysteine <=> Tetrahydrofolate + L-Methionine (R00946, EC 2.1.1.13). Catalysed by 5-methyltetrahydrofolate--homocysteine methyltransferase: metH (LG402_18785).
Tetrahydrofolate <=> 5,10-Methylenetetrahydrofolate. [Protein]-S8-aminomethyldihydrolipoyllysine + Tetrahydrofolate <=> Dihydrolipoylprotein + 5,10-Methylenetetrahydrofolate + Ammonia (R04125, EC 2.1.2.10). Catalysed by glycine cleavage system T protein (aminomethyltransferase): gcvT (LG402_14680).
Dihydrofolate <=> Tetrahydrofolate. Tetrahydrofolate + NAD+ <=> Dihydrofolate + NADH + H+ (R00936, EC 1.5.1.3). Catalysed by dihydrofolate reductase: folA (LG402_17290); dihydrofolate reductase (trimethoprim resistance protein): dfrA1 (LG402_20385), dfrA1 (LG402_20985).
Dihydrofolate <=> Tetrahydrofolate. Tetrahydrofolate + NADP+ <=> Dihydrofolate + NADPH + H+ (R00939, EC 1.5.1.3). Catalysed by dihydrofolate reductase: folA; dihydrofolate reductase (trimethoprim resistance protein): dfrA1.
5,10-Methylenetetrahydrofolate => 5-Methyltetrahydrofolate. 5-Methyltetrahydrofolate + NAD+ <=> 5,10-Methylenetetrahydrofolate + NADH + H+ (R07168, EC 1.5.1.54). Catalysed by methylenetetrahydrofolate reductase (NADH): metF (LG402_19600).
5,10-Methenyltetrahydrofolate => Folinic acid. Folinic acid <=> 5,10-Methenyltetrahydrofolate + H2O (R02300, EC 2.1.2.10). Catalysed by glycine cleavage system T protein (aminomethyltransferase): gcvT.
5,10-Methenyltetrahydrofolate => Tetrahydrofolate. 5'-Phosphoribosylglycinamide + 5,10-Methenyltetrahydrofolate + H2O <=> 5'-Phosphoribosyl-N-formylglycinamide + Tetrahydrofolate (R04326, EC 2.1.2.2). Catalysed by phosphoribosylglycinamide formyltransferase 1: purN (LG402_11855).
10-Formyltetrahydrofolate => Tetrahydrofolate. 10-Formyltetrahydrofolate + H2O <=> Formate + Tetrahydrofolate (R00944, EC 3.5.1.10). Catalysed by formyltetrahydrofolate deformylase: purU (LG402_11290).
10-Formyltetrahydrofolate <=> Tetrahydrofolate. 10-Formyltetrahydrofolate + 5'-Phosphoribosylglycinamide <=> Tetrahydrofolate + 5'-Phosphoribosyl-N-formylglycinamide (R04325, EC 2.1.2.2). Catalysed by phosphoribosylglycinamide formyltransferase 1: purN.
10-Formyltetrahydrofolate <=> Tetrahydrofolate. 10-Formyltetrahydrofolate + 1-(5'-Phosphoribosyl)-5-amino-4-imidazolecarboxamide <=> Tetrahydrofolate + 1-(5'-Phosphoribosyl)-5-formamido-4-imidazolecarboxamide (R04560, EC 2.1.2.3). Catalysed by phosphoribosylaminoimidazolecarboxamide formyltransferase / IMP cyclohydrolase: purH (LG402_18865).
Folate => Tetrahydrofolate. Tetrahydrofolate + 2 NAD+ <=> Folate + 2 NADH + 2 H+ (R00937, EC 1.5.1.3). Catalysed by dihydrofolate reductase: folA; dihydrofolate reductase (trimethoprim resistance protein): dfrA1.
Folate => Tetrahydrofolate. Tetrahydrofolate + 2 NADP+ <=> Folate + 2 NADPH + 2 H+ (R00940, EC 1.5.1.3). Catalysed by dihydrofolate reductase: folA; dihydrofolate reductase (trimethoprim resistance protein): dfrA1.
Folate <=> Dihydrofolate. Dihydrofolate + NAD+ <=> Folate + NADH + H+ (R02235, EC 1.5.1.3). Catalysed by dihydrofolate reductase: folA; dihydrofolate reductase (trimethoprim resistance protein): dfrA1.
Folate <=> Dihydrofolate. Dihydrofolate + NADP+ <=> Folate + NADPH + H+ (R02236, EC 1.5.1.3). Catalysed by dihydrofolate reductase: folA; dihydrofolate reductase (trimethoprim resistance protein): dfrA1.

## Other genes on the map
gcvP (LG402_14670): glycine cleavage system P protein (glycine dehydrogenase) [K00281; EC 1.4.4.2]
lpdA (LG402_14785): dihydrolipoyl dehydrogenase [K00382; EC 1.8.1.4]
gcvH (LG402_14675): glycine cleavage system H protein [K02437]

## Modules complete in this genome
Betaine biosynthesis, choline => betaine (M00555)
Glycine cleavage system (M00621)
